Fatty acid synthesis in Campylobacter coli 1098
Subsystem of AGORA2 Campylobacter coli 1098, a genome-scale metabolic model of Campylobacter coli 1098, version 2.01. It holds 109 reactions and 8 genes.

1. 2-methylpropionyl-ACPmalonyl-[acyl-carrier-protein] C-acyltransferase (decarboxylating) (3OAS2M3), EC 2.3.1.41
   2-methylpropionyl-ACP,isobutyryl-ACP + H+ + Malonyl-[acyl-carrier protein] -> 4-methyl-3-oxo-pentanoyl-ACP + acyl carrier protein + CO2  (cytosol)
   Genes: CCO23_RS06775 and (CCO23_RS02725 or CCO23_RS03870)
   MetaNetX MNXR47568

2. 4-methyl-3-oxo-pentanoyl-ACPNADP+ oxidoreductase (3OAR4M5), EC 1.1.1.100
   4-methyl-3-oxo-pentanoyl-ACP + H+ + NADPH <-> 4-methyl-3-hydroxy-pentanoyl-ACP + NADP+  (cytosol)
   Genes: CCO23_RS04765 or CCO23_RS06795
   MetaNetX MNXR27684

3. acyl-[acyl-carrier-protein] synthetase  (n-C12:0) (AACPS7), EC 6.2.1.20
   acyl carrier protein + ATP + laurate -> AMP + Dodecanoyl-ACP (n-C12:0ACP) + Diphosphate  (cytosol)
   MetaNetX MNXR54932

4. 3-oxoacyl-[acyl-carrier-protein] synthase (n-C14:0) (3OAS140), EC 2.3.1.41
   Dodecanoyl-ACP (n-C12:0ACP) + H+ + Malonyl-[acyl-carrier protein] -> 3-Oxotetradecanoyl-[acyl-carrier protein] + acyl carrier protein + CO2  (cytosol)
   Genes: CCO23_RS06775 and (CCO23_RS02725 or CCO23_RS03870)
   MetaNetX MNXR81382

5. 3-oxoacyl-[acyl-carrier-protein] reductase (n-C14:0) (3OAR140), EC 1.1.1.100
   3-Oxotetradecanoyl-[acyl-carrier protein] + H+ + NADPH <-> (R)-3-Hydroxytetradecanoyl-[acyl-carrier protein] + NADP+  (cytosol)
   Genes: (CCO23_RS04765 or CCO23_RS06795) or fabG [WP_002800110.1]
   MetaNetX MNXR68185

6. 3-hydroxyacyl-[acyl-carrier-protein] dehydratase (n-C14:0) (3HAD140), EC 4.2.1.59
   (R)-3-Hydroxytetradecanoyl-[acyl-carrier protein] -> H2O + trans-Tetradec-2-enoyl-[acyl-carrier protein]  (cytosol)
   MetaNetX MNXR68170

7. enoyl-[acyl-carrier-protein] reductase (NADH) (n-C14:0) (EAR140x), EC 1.3.1.9
   H+ + NADH + trans-Tetradec-2-enoyl-[acyl-carrier protein] -> Myristoyl-ACP (n-C14:0ACP) + NAD+  (cytosol)
   Genes: CCO23_RS00835
   MetaNetX MNXR68773

8. 3-oxoacyl-[acyl-carrier-protein] synthase (n-C16:0) (3OAS160), EC 2.3.1.41
   H+ + Malonyl-[acyl-carrier protein] + Myristoyl-ACP (n-C14:0ACP) -> 3-Oxohexadecanoyl-[acyl-carrier protein] + acyl carrier protein + CO2  (cytosol)
   Genes: CCO23_RS06775 and (CCO23_RS03870 or CCO23_RS02725)
   MetaNetX MNXR81383

9. 3-oxoacyl-[acyl-carrier-protein] reductase (n-C16:0) (3OAR160), EC 1.1.1.100
   3-Oxohexadecanoyl-[acyl-carrier protein] + H+ + NADPH <-> R-3-hydroxypalmitoyl-[acyl-carrier protein] + NADP+  (cytosol)
   Genes: (CCO23_RS06795 or CCO23_RS04765) or fabG [WP_002800110.1]
   MetaNetX MNXR68186

10. 3-methylbutanoyl-ACPmalonyl-[acyl-carrier-protein] C-acyltransferase (decarboxylating) (3OAS3M4), EC 2.3.1.41
   3-methylbutanoyl-ACP,isovaleryl-ACP + H+ + Malonyl-[acyl-carrier protein] -> 5-methyl-3-oxo-hexanoyl-ACP + acyl carrier protein + CO2  (cytosol)
   Genes: CCO23_RS06775 and (CCO23_RS03870 or CCO23_RS02725)
   MetaNetX MNXR47561

11. 5-methyl-3-oxo-hexanoyl-ACPNADP+ oxidoreductase (3OAR5M6), EC 1.1.1.100
   5-methyl-3-oxo-hexanoyl-ACP + H+ + NADPH <-> 5-methyl-3-hydroxy-hexanoyl-ACP + NADP+  (cytosol)
   Genes: CCO23_RS06795 or CCO23_RS04765
   MetaNetX MNXR27659

12. 5-methyl-3-hydroxy-hexanoyl-ACP hydro-lyase (3HAD5M6), EC 4.2.1.59
   5-methyl-3-hydroxy-hexanoyl-ACP -> 5-methyl-trans-hex-2-enoyl-ACP + H2O  (cytosol)
   MetaNetX MNXR27660

13. 5-methyl-trans-hex-2-enoyl-ACPNAD+ oxidoreductase (A-specific) (EAR5M6x), EC 1.3.1.9
   5-methyl-trans-hex-2-enoyl-ACP + H+ + NADH -> 5-methyl-hexanoyl-ACP + NAD+  (cytosol)
   Genes: CCO23_RS00835
   MetaNetX MNXR27713

14. 5-methyl-hexanoyl-ACPmalonyl-[acyl-carrier-protein] C-acyltransferase (decarboxylating) (3OAS5M6), EC 2.3.1.41
   5-methyl-hexanoyl-ACP + H+ + Malonyl-[acyl-carrier protein] -> 7-methyl-3-oxo-octanoyl-ACP + acyl carrier protein + CO2  (cytosol)
   Genes: (CCO23_RS02725 or CCO23_RS03870) and CCO23_RS06775
   MetaNetX MNXR47562

15. 7-methyl-3-oxo-octanoyl-ACPNADP+ oxidoreductase (3OAR7M8), EC 1.1.1.100
   7-methyl-3-oxo-octanoyl-ACP + H+ + NADPH <-> 7-methyl-3-hydroxy-octanoyl-ACP + NADP+  (cytosol)
   Genes: CCO23_RS04765 or CCO23_RS06795
   MetaNetX MNXR27663

16. 7-methyl-3-hydroxy-octanoyl-ACP hydro-lyase (3HAD7M8), EC 4.2.1.59
   7-methyl-3-hydroxy-octanoyl-ACP -> 7-methyl-trans-oct-2-enoyl-ACP + H2O  (cytosol)
   MetaNetX MNXR27664

17. 7-methyl-trans-oct-2-enoyl-ACPNAD+ oxidoreductase (A-specific) (EAR7M8x), EC 1.3.1.9
   7-methyl-trans-oct-2-enoyl-ACP + H+ + NADH -> 7-methyl-octanoyl-ACP + NAD+  (cytosol)
   Genes: CCO23_RS00835
   MetaNetX MNXR27714

18. 7-methyl-octanoyl-ACPmalonyl-[acyl-carrier-protein] C-acyltransferase (decarboxylating) (3OAS7M8), EC 2.3.1.41
   7-methyl-octanoyl-ACP + H+ + Malonyl-[acyl-carrier protein] -> 9-methyl-3-oxo-decanoyl-ACP + acyl carrier protein + CO2  (cytosol)
   Genes: (CCO23_RS03870 or CCO23_RS02725) and CCO23_RS06775
   MetaNetX MNXR47563

19. 9-methyl-3-oxo-decanoyl-ACPNADP+ oxidoreductase (3OAR9M10), EC 1.1.1.100
   9-methyl-3-oxo-decanoyl-ACP + H+ + NADPH <-> 9-methyl-3-hydroxy-decanoyl-ACP + NADP+  (cytosol)
   Genes: CCO23_RS06795 or CCO23_RS04765
   MetaNetX MNXR27667

20. 9-methyl-3-hydroxy-decanoyl-ACP hydro-lyase (3HAD9M10), EC 4.2.1.59
   9-methyl-3-hydroxy-decanoyl-ACP -> 9-methyl-trans-dec-2-enoyl-ACP + H2O  (cytosol)
   MetaNetX MNXR27668

21. 9-methyl-trans-dec-2-enoyl-ACPNAD+ oxidoreductase (A-specific) (EAR9M10x), EC 1.3.1.9
   9-methyl-trans-dec-2-enoyl-ACP + H+ + NADH -> 9-methyl-decanoyl-ACP + NAD+  (cytosol)
   Genes: CCO23_RS00835
   MetaNetX MNXR27715

22. 9-methyl-decanoyl-ACPmalonyl-[acyl-carrier-protein] C-acyltransferase (decarboxylating) (3OAS9M10), EC 2.3.1.41
   9-methyl-decanoyl-ACP + H+ + Malonyl-[acyl-carrier protein] -> 11-methyl-3-oxo-dodecanoyl-ACP + acyl carrier protein + CO2  (cytosol)
   Genes: (CCO23_RS03870 or CCO23_RS02725) and CCO23_RS06775
   MetaNetX MNXR47564

23. 11-methyl-3-oxo-dodecanoyl-ACPNADP+ oxidoreductase (3OAR11M12), EC 1.1.1.100
   11-methyl-3-oxo-dodecanoyl-ACP + H+ + NADPH <-> 11-methyl-3-hydroxy-dodecanoyl-ACP + NADP+  (cytosol)
   Genes: CCO23_RS06795 or CCO23_RS04765
   MetaNetX MNXR27671

24. 11-methyl-3-hydroxy-dodecanoyl-ACP hydro-lyase (3HAD11M12), EC 4.2.1.59
   11-methyl-3-hydroxy-dodecanoyl-ACP -> 11-methyl-trans-dodec-2-enoyl-ACP + H2O  (cytosol)
   MetaNetX MNXR27672

25. 11-methyl-trans-dodec-2-enoyl-ACPNAD+ oxidoreductase (A-specific) (EAR11M12x), EC 1.3.1.9
   11-methyl-trans-dodec-2-enoyl-ACP + H+ + NADH -> 11-methyl-dodecanoyl-ACP + NAD+  (cytosol)
   Genes: CCO23_RS00835
   MetaNetX MNXR27716

26. 11-methyl-dodecanoyl-ACPmalonyl-[acyl-carrier-protein] C-acyltransferase (decarboxylating) (3OAS11M12), EC 2.3.1.41
   11-methyl-dodecanoyl-ACP + H+ + Malonyl-[acyl-carrier protein] -> 13-methyl-3-oxo-tetra-decanoyl-ACP + acyl carrier protein + CO2  (cytosol)
   Genes: (CCO23_RS02725 or CCO23_RS03870) and CCO23_RS06775
   MetaNetX MNXR47565

27. 13-methyl-3-oxo-tetra-decanoyl-ACPNADP+ oxidoreductase (3OAR13M14), EC 1.1.1.100
   13-methyl-3-oxo-tetra-decanoyl-ACP + H+ + NADPH <-> 13-methyl-3-hydroxy-tetra-decanoyl-ACP + NADP+  (cytosol)
   Genes: CCO23_RS04765 or CCO23_RS06795
   MetaNetX MNXR27675

28. 13-methyl-3-hydroxy-tetra-decanoyl-ACP hydro-lyase (3HAD13M14), EC 4.2.1.59
   13-methyl-3-hydroxy-tetra-decanoyl-ACP -> 13-methyl-trans-tetra-dec-2-enoyl-ACP + H2O  (cytosol)
   MetaNetX MNXR27676

29. 13-methyl-trans-tetra-dec-2-enoyl-ACPNAD+ oxidoreductase (A-specific) (EAR13M14x), EC 1.3.1.9
   13-methyl-trans-tetra-dec-2-enoyl-ACP + H+ + NADH -> 13-methyl-tetra-decanoyl-ACP + NAD+  (cytosol)
   Genes: CCO23_RS00835
   MetaNetX MNXR27717

30. 13-methyl-tetra-decanoyl-ACPmalonyl-[acyl-carrier-protein] C-acyltransferase (decarboxylating) (3OAS13M14), EC 2.3.1.41
   13-methyl-tetra-decanoyl-ACP + H+ + Malonyl-[acyl-carrier protein] -> 15-methyl-3-oxo-hexa-decanoyl-ACP + acyl carrier protein + CO2  (cytosol)
   Genes: CCO23_RS06775 and (CCO23_RS03870 or CCO23_RS02725)
   MetaNetX MNXR47566

31. 15-methyl-3-oxo-hexa-decanoyl-ACPNADP+ oxidoreductase (3OAR15M16), EC 1.1.1.100
   15-methyl-3-oxo-hexa-decanoyl-ACP + H+ + NADPH <-> 15-methyl-3-hydroxy-hexa-decanoyl-ACP + NADP+  (cytosol)
   Genes: CCO23_RS06795 or CCO23_RS04765
   MetaNetX MNXR27679

32. 15-methyl-3-hydroxy-hexa-decanoyl-ACP hydro-lyase (3HAD15M16), EC 4.2.1.59
   15-methyl-3-hydroxy-hexa-decanoyl-ACP -> 15-methyl-trans-hexa-dec-2-enoyl-ACP + H2O  (cytosol)
   MetaNetX MNXR27680

33. 15-methyl-trans-hexa-dec-2-enoyl-ACPNAD+ oxidoreductase (A-specific) (EAR15M16x), EC 1.3.1.9
   15-methyl-trans-hexa-dec-2-enoyl-ACP + H+ + NADH -> 15-methyl-hexa-decanoyl-ACP + NAD+  (cytosol)
   Genes: CCO23_RS00835
   MetaNetX MNXR27718

34. 4-methyl-3-oxo-hexanoyl-ACPmalonyl-[acyl-carrier-protein] C-acyltransferase (decarboxylating) (3OAS4M3O6), EC 2.3.1.41
   2-methylbutanoyl-ACP,2-methylbutyryl-ACP + H+ + Malonyl-[acyl-carrier protein] -> 4-methyl-3-oxo-hexanoyl-ACP + acyl carrier protein + CO2  (cytosol)
   Genes: CCO23_RS06775 and (CCO23_RS03870 or CCO23_RS02725)
   MetaNetX MNXR47554

35. 4-methyl-3-oxo-hexanoyl-ACPNADP+ oxidoreductase (3OAR4M6), EC 1.1.1.100
   4-methyl-3-oxo-hexanoyl-ACP + H+ + NADPH <-> 4-methyl-3-hydroxy-hexanoyl-ACP + NADP+  (cytosol)
   Genes: CCO23_RS06795 or CCO23_RS04765
   MetaNetX MNXR27634

36. 4-methyl-3-hydroxy-hexanoyl-ACP hydro-lyase (3HAD4M6), EC 4.2.1.59
   4-methyl-3-hydroxy-hexanoyl-ACP -> 4-methyl-trans-hex-2-enoyl-ACP + H2O  (cytosol)
   MetaNetX MNXR27635

37. 4-methyl-trans-hex-2-enoyl-ACPNAD+ oxidoreductase (A-specific) (EAR4M6x), EC 1.3.1.9
   4-methyl-trans-hex-2-enoyl-ACP + H+ + NADH -> 4-methyl-hexanoyl-ACP + NAD+  (cytosol)
   Genes: CCO23_RS00835
   MetaNetX MNXR27707

38. 4-methyl-hexanoyl-ACPmalonyl-[acyl-carrier-protein] C-acyltransferase (decarboxylating) (3OAS4M6), EC 2.3.1.41
   4-methyl-hexanoyl-ACP + H+ + Malonyl-[acyl-carrier protein] -> 6-methyl-3-oxo-octanoyl-ACP + acyl carrier protein + CO2  (cytosol)
   Genes: CCO23_RS06775 and (CCO23_RS02725 or CCO23_RS03870)
   MetaNetX MNXR47555

39. 6-methyl-3-oxo-octanoyl-ACPNADP+ oxidoreductase (3OAR6M8), EC 1.1.1.100
   6-methyl-3-oxo-octanoyl-ACP + H+ + NADPH <-> 6-methyl-3-hydroxy-octanoyl-ACP + NADP+  (cytosol)
   Genes: CCO23_RS04765 or CCO23_RS06795
   MetaNetX MNXR27638

40. 6-methyl-3-hydroxy-octanoyl-ACP hydro-lyase (3HAD6M8), EC 4.2.1.59
   6-methyl-3-hydroxy-octanoyl-ACP -> 6-methyl-trans-oct-2-enoyl-ACP + H2O  (cytosol)
   MetaNetX MNXR27639

41. 6-methyl-trans-oct-2-enoyl-ACPNAD+ oxidoreductase (A-specific) (EAR6M8x), EC 1.3.1.9
   6-methyl-trans-oct-2-enoyl-ACP + H+ + NADH -> 6-methyl-octanoyl-ACP + NAD+  (cytosol)
   Genes: CCO23_RS00835
   MetaNetX MNXR27708

42. 6-methyl-octanoyl-ACPmalonyl-[acyl-carrier-protein] C-acyltransferase (decarboxylating) (3OAS6M8), EC 2.3.1.41
   6-methyl-octanoyl-ACP + H+ + Malonyl-[acyl-carrier protein] -> 8-methyl-3-oxo-decanoyl-ACP + acyl carrier protein + CO2  (cytosol)
   Genes: CCO23_RS06775 and (CCO23_RS03870 or CCO23_RS02725)
   MetaNetX MNXR47556

43. 8-methyl-3-oxo-decanoyl-ACPNADP+ oxidoreductase (3OAR8M10), EC 1.1.1.100
   8-methyl-3-oxo-decanoyl-ACP + H+ + NADPH <-> 8-methyl-3-hydroxy-decanoyl-ACP + NADP+  (cytosol)
   Genes: CCO23_RS06795 or CCO23_RS04765
   MetaNetX MNXR27642

44. 8-methyl-3-hydroxy-decanoyl-ACP hydro-lyase (3HAD8M10), EC 4.2.1.59
   8-methyl-3-hydroxy-decanoyl-ACP -> 8-methyl-trans-dec-2-enoyl-ACP + H2O  (cytosol)
   MetaNetX MNXR27643

45. 8-methyl-trans-dec-2-enoyl-ACPNAD+ oxidoreductase (A-specific) (EAR8M10x), EC 1.3.1.9
   8-methyl-trans-dec-2-enoyl-ACP + H+ + NADH -> 8-methyl-decanoyl-ACP + NAD+  (cytosol)
   Genes: CCO23_RS00835
   MetaNetX MNXR27709

46. 8-methyl-decanoyl-ACPmalonyl-[acyl-carrier-protein] C-acyltransferase (decarboxylating) (3OAS8M10), EC 2.3.1.41
   8-methyl-decanoyl-ACP + H+ + Malonyl-[acyl-carrier protein] -> 10-methyl-3-oxo-dodecanoyl-ACP + acyl carrier protein + CO2  (cytosol)
   Genes: CCO23_RS06775 and (CCO23_RS02725 or CCO23_RS03870)
   MetaNetX MNXR47557

47. 10-methyl-3-oxo-dodecanoyl-ACPNADP+ oxidoreductase (3OAR10M12), EC 1.1.1.100
   10-methyl-3-oxo-dodecanoyl-ACP + H+ + NADPH <-> 10-methyl-3-hydroxy-dodecanoyl-ACP + NADP+  (cytosol)
   Genes: CCO23_RS04765 or CCO23_RS06795
   MetaNetX MNXR27646

48. 10-methyl-3-hydroxy-dodecanoyl-ACP hydro-lyase (3HAD10M12), EC 4.2.1.59
   10-methyl-3-hydroxy-dodecanoyl-ACP -> 10-methyl-trans-dodec-2-enoyl-ACP + H2O  (cytosol)
   MetaNetX MNXR27647

49. 10-methyl-trans-dodec-2-enoyl-ACPNAD+ oxidoreductase (A-specific) (EAR10M12x), EC 1.3.1.9
   10-methyl-trans-dodec-2-enoyl-ACP + H+ + NADH -> 10-methyl-dodecanoyl-ACP + NAD+  (cytosol)
   Genes: CCO23_RS00835
   MetaNetX MNXR27710

50. 10-methyl-dodecanoyl-ACPmalonyl-[acyl-carrier-protein] C-acyltransferase (decarboxylating) (3OAS10M12), EC 2.3.1.41
   10-methyl-dodecanoyl-ACP + H+ + Malonyl-[acyl-carrier protein] -> 12-methyl-3-oxo-tetra-decanoyl-ACP + acyl carrier protein + CO2  (cytosol)
   Genes: CCO23_RS06775 and (CCO23_RS03870 or CCO23_RS02725)
   MetaNetX MNXR47558

51. 12-methyl-3-oxo-tetra-decanoyl-ACPNADP+ oxidoreductase (3OAR12M14), EC 1.1.1.100
   12-methyl-3-oxo-tetra-decanoyl-ACP + H+ + NADPH <-> 12-methyl-3-hydroxy-tetra-decanoyl-ACP + NADP+  (cytosol)
   Genes: CCO23_RS06795 or CCO23_RS04765
   MetaNetX MNXR27650

52. 12-methyl-3-hydroxy-tetra-decanoyl-ACP hydro-lyase (3HAD12M14), EC 4.2.1.59
   12-methyl-3-hydroxy-tetra-decanoyl-ACP -> 12-methyl-trans-tetra-dec-2-enoyl-ACP + H2O  (cytosol)
   MetaNetX MNXR27651

53. 12-methyl-trans-tetra-dec-2-enoyl-ACPNAD+ oxidoreductase (A-specific) (EAR12M14x), EC 1.3.1.9
   12-methyl-trans-tetra-dec-2-enoyl-ACP + H+ + NADH -> 12-methyl-tetra-decanoyl-ACP + NAD+  (cytosol)
   Genes: CCO23_RS00835
   MetaNetX MNXR27711

54. 12-methyl-tetra-decanoyl-ACPmalonyl-[acyl-carrier-protein] C-acyltransferase (decarboxylating) (3OAS12M14), EC 2.3.1.41
   12-methyl-tetra-decanoyl-ACP + H+ + Malonyl-[acyl-carrier protein] -> 14-methyl-3-oxo-hexa-decanoyl-ACP + acyl carrier protein + CO2  (cytosol)
   Genes: (CCO23_RS03870 or CCO23_RS02725) and CCO23_RS06775
   MetaNetX MNXR47559

55. 14-methyl-3-oxo-hexa-decanoyl-ACPNADP+ oxidoreductase (3OAR14M16), EC 1.1.1.100
   14-methyl-3-oxo-hexa-decanoyl-ACP + H+ + NADPH <-> 14-methyl-3-hydroxy-hexa-decanoyl-ACP + NADP+  (cytosol)
   Genes: CCO23_RS04765 or CCO23_RS06795
   MetaNetX MNXR27654

56. 14-methyl-3-hydroxy-hexa-decanoyl-ACP hydro-lyase (3HAD14M16), EC 4.2.1.59
   14-methyl-3-hydroxy-hexa-decanoyl-ACP -> 14-methyl-trans-hexa-dec-2-enoyl-ACP + H2O  (cytosol)
   MetaNetX MNXR27655

57. 14-methyl-trans-hexa-dec-2-enoyl-ACPNAD+ oxidoreductase (A-specific) (EAR14M16x), EC 1.3.1.9
   14-methyl-trans-hexa-dec-2-enoyl-ACP + H+ + NADH -> 14-methyl-hexa-decanoyl-ACP + NAD+  (cytosol)
   Genes: CCO23_RS00835
   MetaNetX MNXR27712

58. 10-methyl-trans-undec-2-enoyl-ACPNAD+ oxidoreductase (A-specific) (EAR10M11x), EC 1.3.1.9
   10-methyl-trans-undec-2-enoyl-ACP + H+ + NADH -> 10-methyl-undecanoyl-ACP + NAD+  (cytosol)
   Genes: CCO23_RS00835
   MetaNetX MNXR27722

59. 10-methyl-undecanoyl-ACPmalonyl-[acyl-carrier-protein] C-acyltransferase (decarboxylating) (3OAS10M11), EC 2.3.1.41
   10-methyl-undecanoyl-ACP + H+ + Malonyl-[acyl-carrier protein] -> 12-methyl-3-oxo-tridecanoyl-ACP + acyl carrier protein + CO2  (cytosol)
   Genes: CCO23_RS06775 and (CCO23_RS03870 or CCO23_RS02725)
   MetaNetX MNXR47572

60. 12-methyl-3-oxo-tridecanoyl-ACPNADP+ oxidoreductase (3OAR12M13), EC 1.1.1.100
   12-methyl-3-oxo-tridecanoyl-ACP + H+ + NADPH <-> 12-methyl-3-hydroxy-tridecanoyl-ACP + NADP+  (cytosol)
   Genes: CCO23_RS04765 or CCO23_RS06795
   MetaNetX MNXR27700

61. 12-methyl-trans-tridec-2-enoyl-ACPNAD+ oxidoreductase (A-specific) (EAR12M13x), EC 1.3.1.9
   12-methyl-trans-tridec-2-enoyl-ACP + H+ + NADH -> 12-methyl-tridecanoyl-ACP + NAD+  (cytosol)
   Genes: CCO23_RS00835
   MetaNetX MNXR27723

62. 12-methyl-tridecanoyl-ACPmalonyl-[acyl-carrier-protein] C-acyltransferase (decarboxylating) (3OAS12M13), EC 2.3.1.41
   12-methyl-tridecanoyl-ACP + H+ + Malonyl-[acyl-carrier protein] -> 14-methyl-3-oxo-pentadecanoyl-ACP + acyl carrier protein + CO2  (cytosol)
   Genes: CCO23_RS06775 and (CCO23_RS02725 or CCO23_RS03870)
   MetaNetX MNXR47573

63. 14-methyl-3-oxo-pentadecanoyl-ACPNADP+ oxidoreductase (3OAR14M15), EC 1.1.1.100
   14-methyl-3-oxo-pentadecanoyl-ACP + H+ + NADPH <-> 14-methyl-3-hydroxy-pentadecanoyl-ACP + NADP+  (cytosol)
   Genes: CCO23_RS04765 or CCO23_RS06795
   MetaNetX MNXR27704

64. 14-methyl-trans-pentadec-2-enoyl-ACPNAD+ oxidoreductase (A-specific) (EAR14M15x), EC 1.3.1.9
   14-methyl-trans-pentadec-2-enoyl-ACP + H+ + NADH -> 14-methyl-pentadecanoyl-ACP + NAD+  (cytosol)
   Genes: CCO23_RS00835
   MetaNetX MNXR27724

65. enoyl-[acyl-carrier-protein] reductase (NADH) (n-C16:0) (EAR160x), EC 1.3.1.9
   H+ + NADH + trans-Hexadec-2-enoyl-[acyl-carrier protein] -> NAD+ + Palmitoyl-ACP (n-C16:0ACP)  (cytosol)
   Genes: CCO23_RS00835
   MetaNetX MNXR74372

66. 3-oxoacyl-[acyl-carrier-protein] synthase (n-C18:0) (3OAS180), EC 2.3.1.41
   H+ + Malonyl-[acyl-carrier protein] + Palmitoyl-ACP (n-C16:0ACP) -> 3-Oxooctadecanoyl-[acyl-carrier protein] + acyl carrier protein + CO2  (cytosol)
   Genes: CCO23_RS06775 and (CCO23_RS02725 or CCO23_RS03870)
   MetaNetX MNXR79893

67. 3-oxoacyl-[acyl-carrier-protein] reductase (n-C18:0) (3OAR180), EC 1.1.1.100
   3-Oxooctadecanoyl-[acyl-carrier protein] + H+ + NADPH <-> (R)-3-Hydroxyoctadecanoyl-[acyl-carrier protein] + NADP+  (cytosol)
   Genes: CCO23_RS06795 or CCO23_RS04765
   MetaNetX MNXR27735

68. enoyl-[acyl-carrier-protein] reductase (NADH) (n-C18:0) (EAR180x), EC 1.3.1.9
   H+ + NADH + trans-octadec-2-enoyl-[acyl-carrier protein] -> NAD+ + Octadecanoyl-ACP (n-C18:0ACP)  (cytosol)
   Genes: CCO23_RS00835
   MetaNetX MNXR27738

69. 4-methyl-trans-pent-2-enoyl-ACPNAD+ oxidoreductase (A-specific) (EAR4M5x), EC 1.3.1.9
   4-methyl-trans-pent-2-enoyl-ACP + H+ + NADH -> 4-methyl-pentanoyl-ACP + NAD+  (cytosol)
   Genes: CCO23_RS00835
   MetaNetX MNXR27719

70. 4-methyl-pentanoyl-ACPmalonyl-[acyl-carrier-protein] C-acyltransferase (decarboxylating) (3OAS4M5), EC 2.3.1.41
   4-methyl-pentanoyl-ACP + H+ + Malonyl-[acyl-carrier protein] -> 6-methyl-3-oxo-heptanoyl-ACP + acyl carrier protein + CO2  (cytosol)
   Genes: CCO23_RS06775 and (CCO23_RS02725 or CCO23_RS03870)
   MetaNetX MNXR47569

71. 6-methyl-3-oxo-heptanoyl-ACPNADP+ oxidoreductase (3OAR6M7), EC 1.1.1.100
   6-methyl-3-oxo-heptanoyl-ACP + H+ + NADPH <-> 6-methyl-3-hydroxy-heptanoyl-ACP + NADP+  (cytosol)
   Genes: CCO23_RS04765 or CCO23_RS06795
   MetaNetX MNXR27688

72. 6-methyl-trans-hept-2-enoyl-ACPNAD+ oxidoreductase (A-specific) (EAR6M7x), EC 1.3.1.9
   6-methyl-trans-hept-2-enoyl-ACP + H+ + NADH -> 6-methyl-heptanoyl-ACP + NAD+  (cytosol)
   Genes: CCO23_RS00835
   MetaNetX MNXR27720

73. 6-methyl-heptanoyl-ACPmalonyl-[acyl-carrier-protein] C-acyltransferase (decarboxylating) (3OAS6M7), EC 2.3.1.41
   6-methyl-heptanoyl-ACP + H+ + Malonyl-[acyl-carrier protein] -> 8-methyl-3-oxo-nonanoyl-ACP + acyl carrier protein + CO2  (cytosol)
   Genes: CCO23_RS06775 and (CCO23_RS02725 or CCO23_RS03870)
   MetaNetX MNXR47570

74. 8-methyl-3-oxo-nonanoyl-ACPNADP+ oxidoreductase (3OAR8M9), EC 1.1.1.100
   8-methyl-3-oxo-nonanoyl-ACP + H+ + NADPH <-> 8-methyl-3-hydroxy-nonanoyl-ACP + NADP+  (cytosol)
   Genes: CCO23_RS06795 or CCO23_RS04765
   MetaNetX MNXR27692

75. 8-methyl-trans-non-2-enoyl-ACPNAD+ oxidoreductase (A-specific) (EAR8M9x), EC 1.3.1.9
   8-methyl-trans-non-2-enoyl-ACP + H+ + NADH -> 8-methyl-nonanoyl-ACP + NAD+  (cytosol)
   Genes: CCO23_RS00835
   MetaNetX MNXR27721

76. 8-methyl-nonanoyl-ACPmalonyl-[acyl-carrier-protein] C-acyltransferase (decarboxylating) (3OAS8M9), EC 2.3.1.41
   8-methyl-nonanoyl-ACP + H+ + Malonyl-[acyl-carrier protein] -> 10-methyl-3-oxo-undecanoyl-ACP + acyl carrier protein + CO2  (cytosol)
   Genes: CCO23_RS06775 and (CCO23_RS02725 or CCO23_RS03870)
   MetaNetX MNXR47571

77. 10-methyl-3-oxo-undecanoyl-ACPNADP+ oxidoreductase (3OAR10M11), EC 1.1.1.100
   10-methyl-3-oxo-undecanoyl-ACP + H+ + NADPH <-> 10-methyl-3-hydroxy-undecanoyl-ACP + NADP+  (cytosol)
   Genes: CCO23_RS04765 or CCO23_RS06795
   MetaNetX MNXR27696

78. Fatty-Acid- Coenzyme A Ligase (Tetradecanoate) (FACOAL140i), EC 6.2.1.3
   ATP + CoA + tetradecanoate (n-C14:0) -> AMP + Diphosphate + Tetradecanoyl-CoA (n-C14:0CoA)  (cytosol)

79. 3-hydroxyacyl-CoA dehydrogenase (acetoacetyl-CoA) (HACD1), EC 1.1.1.35
   Acetoacetyl-CoA + H+ + NADH <-> (S)-3-hydroxybutanoyl-CoA(4-) + NAD+  (cytosol)
   Genes: (WP_002792712.1 and unknown gene) or WP_002792712.1
   MetaNetX MNXR2899

80. 3-hydroxyacyl-CoA dehydrogenase (3-oxohexanoyl-CoA) (HACD2), EC 1.1.1.35
   3-Oxohexanoyl-CoA + H+ + NADH <-> (S)-3-Hydroxyhexanoyl-CoA + NAD+  (cytosol)
   Genes: (unknown gene and WP_002792712.1) or WP_002792712.1
   MetaNetX MNXR2901

81. 3-hydroxyacyl-CoA dehydrogenase (3-oxooctanoyl-CoA) (HACD3), EC 1.1.1.35
   3-Oxooctanoyl-CoA + H+ + NADH <-> (S)-3-Hydroxyoctanoyl-CoA + NAD+  (cytosol)
   Genes: (WP_002792712.1 and unknown gene) or WP_002792712.1
   MetaNetX MNXR2902

82. 3-hydroxyacyl-CoA dehydrogenase (3-oxodecanoyl-CoA) (HACD4), EC 1.1.1.35
   3-Oxodecanoyl-CoA + H+ + NADH <-> (S)-3-Hydroxydecanoyl-CoA + NAD+  (cytosol)
   Genes: (unknown gene and WP_002792712.1) or WP_002792712.1
   MetaNetX MNXR2903

83. 3-hydroxyacyl-CoA dehydrogenase (3-oxododecanoyl-CoA) (HACD5), EC 1.1.1.35
   3-Oxododecanoyl-CoA + H+ + NADH <-> (S)-3-Hydroxydodecanoyl-CoA + NAD+  (cytosol)
   Genes: (WP_002792712.1 and unknown gene) or WP_002792712.1
   MetaNetX MNXR2904

84. 3-hydroxyacyl-CoA dehydrogenase (3-oxotetradecanoyl-CoA) (HACD6), EC 1.1.1.35
   3-Oxotetradecanoyl-CoA + H+ + NADH <-> (S)-3-Hydroxytetradecanoyl-CoA + NAD+  (cytosol)
   Genes: (WP_002792712.1 and unknown gene) or WP_002792712.1
   MetaNetX MNXR2905

85. 3-hydroxyacyl-CoA dehydrogenase (3-oxohexadecanoyl-CoA) (HACD7), EC 1.1.1.35
   3-oxopalmitoyl-CoA(4-) + H+ + NADH <-> (S)-3-Hydroxyhexadecanoyl-CoA + NAD+  (cytosol)
   Genes: (WP_002792712.1 and unknown gene) or WP_002792712.1
   MetaNetX MNXR2906

86. 3-hydroxyacyl-CoA dehydrogenase (2-Methylacetoacetyl-CoA) (HACD9), EC 1.1.1.35
   (2S,3S)-3-hydroxy-2-methylbutanoyl-CoA(4-) + NAD+ <-> 2-methylacetoacetyl-CoA(4-) + H+ + NADH  (cytosol)
   Genes: (WP_002792712.1 and unknown gene) or WP_002792712.1
   MetaNetX MNXR2909

87. 3-hydroxyadipyl-CoA dehydrogenase (NADH) (HADPCOADH3), EC 1.1.1.35
   (3S)-3-Hydroxyadipyl-CoA + NAD+ -> H+ + NADH + 3-Oxoadipyl-CoA  (cytosol)
   Genes: (WP_002792712.1 and unknown gene) or WP_002792712.1
   MetaNetX MNXR60328

88. beta-ketoacyl-ACP synthase (KAS14), EC 2.3.1.41
   Acetyl-ACP + H+ + Malonyl-[acyl-carrier protein] -> acyl carrier protein + Acetoacetyl-ACP + CO2  (cytosol)
   Genes: CCO23_RS06775 and (CCO23_RS03870 or CCO23_RS02725)
   MetaNetX MNXR83172

89. 3-oxoacyl-[acyl-carrier-protein] reductase (n-C4:0) (3OAR40), EC 1.1.1.100
   Acetoacetyl-ACP + H+ + NADPH <-> (3R)-3-Hydroxyacyl-[acyl-carrier protein] + NADP+  (cytosol)
   Genes: (CCO23_RS04765 or CCO23_RS06795) or fabG [WP_002800110.1]
   MetaNetX MNXR74285

90. 3-hydroxyacyl-[acyl-carrier-protein] dehydratase (n-C4:0) (3HAD40), EC 4.2.1.59
   (3R)-3-Hydroxyacyl-[acyl-carrier protein] -> But-2-enoyl-[acyl-carrier protein] + H2O  (cytosol)
   MetaNetX MNXR71008

91. enoyl-[acyl-carrier-protein] reductase (NADH) (n-C4:0) (EAR40x), EC 1.3.1.9
   But-2-enoyl-[acyl-carrier protein] + H+ + NADH -> Butyryl-ACP (n-C4:0ACP) + NAD+  (cytosol)
   Genes: CCO23_RS00835

92. 3-oxoacyl-[acyl-carrier-protein] synthase (n-C6:0) (3OAS60), EC 2.3.1.41
   Butyryl-ACP (n-C4:0ACP) + H+ + Malonyl-[acyl-carrier protein] -> 3-Oxohexanoyl-[acyl-carrier protein] + acyl carrier protein + CO2  (cytosol)
   Genes: CCO23_RS06775 and (CCO23_RS03870 or CCO23_RS02725)
   MetaNetX MNXR81385

93. 3-oxoacyl-[acyl-carrier-protein] reductase (n-C6:0) (3OAR60), EC 1.1.1.100
   3-Oxohexanoyl-[acyl-carrier protein] + H+ + NADPH <-> (R)-3-Hydroxyhexanoyl-[acyl-carrier protein] + NADP+  (cytosol)
   Genes: (CCO23_RS04765 or CCO23_RS06795) or fabG [WP_002800110.1]
   MetaNetX MNXR68190

94. 3-hydroxyacyl-[acyl-carrier-protein] dehydratase (n-C6:0) (3HAD60), EC 4.2.1.59
   (R)-3-Hydroxyhexanoyl-[acyl-carrier protein] -> H2O + trans-Hex-2-enoyl-[acyl-carrier protein]  (cytosol)
   MetaNetX MNXR68177

95. enoyl-[acyl-carrier-protein] reductase (NADH) (n-C6:0) (EAR60x), EC 1.3.1.9
   H+ + NADH + trans-Hex-2-enoyl-[acyl-carrier protein] -> Hexanoyl-ACP (n-C6:0ACP) + NAD+  (cytosol)
   Genes: CCO23_RS00835
   MetaNetX MNXR68780

96. 3-oxoacyl-[acyl-carrier-protein] synthase (n-C8:0) (3OAS80), EC 2.3.1.41
   H+ + Hexanoyl-ACP (n-C6:0ACP) + Malonyl-[acyl-carrier protein] -> 3-Oxooctanoyl-[acyl-carrier protein] + acyl carrier protein + CO2  (cytosol)
   Genes: CCO23_RS06775 and (CCO23_RS02725 or CCO23_RS03870)
   MetaNetX MNXR81386

97. 3-oxoacyl-[acyl-carrier-protein] reductase (n-C8:0) (3OAR80), EC 1.1.1.100
   3-Oxooctanoyl-[acyl-carrier protein] + H+ + NADPH <-> (R)-3-Hydroxyoctanoyl-[acyl-carrier protein] + NADP+  (cytosol)
   Genes: (CCO23_RS06795 or CCO23_RS04765) or fabG [WP_002800110.1]
   MetaNetX MNXR68191

98. 3-hydroxyacyl-[acyl-carrier-protein] dehydratase (n-C8:0) (3HAD80), EC 4.2.1.59
   (R)-3-Hydroxyoctanoyl-[acyl-carrier protein] -> H2O + trans-Oct-2-enoyl-[acyl-carrier protein]  (cytosol)
   MetaNetX MNXR68178

99. enoyl-[acyl-carrier-protein] reductase (NADH) (n-C8:0) (EAR80x), EC 1.3.1.9
   H+ + NADH + trans-Oct-2-enoyl-[acyl-carrier protein] -> NAD+ + Octanoyl-ACP (n-C8:0ACP)  (cytosol)
   Genes: CCO23_RS00835
   MetaNetX MNXR68782

100. 3-oxoacyl-[acyl-carrier-protein] synthase (n-C10:0) (3OAS100), EC 2.3.1.41
   H+ + Malonyl-[acyl-carrier protein] + Octanoyl-ACP (n-C8:0ACP) -> 3-Oxodecanoyl-[acyl-carrier protein] + acyl carrier protein + CO2  (cytosol)
   Genes: (CCO23_RS02725 or CCO23_RS03870) and CCO23_RS06775
   MetaNetX MNXR81380

101. 3-oxoacyl-[acyl-carrier-protein] reductase (n-C10:0) (3OAR100), EC 1.1.1.100
   3-Oxodecanoyl-[acyl-carrier protein] + H+ + NADPH <-> (R)-3-Hydroxydecanoyl-[acyl-carrier protein] + NADP+  (cytosol)
   Genes: (CCO23_RS06795 or CCO23_RS04765) or fabG [WP_002800110.1]
   MetaNetX MNXR68183

102. 3-hydroxyacyl-[acyl-carrier-protein] dehydratase (n-C10:0) (3HAD100), EC 4.2.1.59
   (R)-3-Hydroxydecanoyl-[acyl-carrier protein] -> H2O + trans-Dec-2-enoyl-[acyl-carrier protein]  (cytosol)
   MetaNetX MNXR68167

103. enoyl-[acyl-carrier-protein] reductase (NADH) (n-C10:0) (EAR100x), EC 1.3.1.9
   H+ + NADH + trans-Dec-2-enoyl-[acyl-carrier protein] -> Decanoyl-ACP (n-C10:0ACP) + NAD+  (cytosol)
   Genes: CCO23_RS00835
   MetaNetX MNXR68768

104. 3-oxoacyl-[acyl-carrier-protein] synthase (n-C12:0) (3OAS120), EC 2.3.1.41
   Decanoyl-ACP (n-C10:0ACP) + H+ + Malonyl-[acyl-carrier protein] -> 3-Oxododecanoyl-[acyl-carrier protein] + acyl carrier protein + CO2  (cytosol)
   Genes: CCO23_RS06775 and (CCO23_RS02725 or CCO23_RS03870)
   MetaNetX MNXR81381

105. 3-oxoacyl-[acyl-carrier-protein] reductase (n-C12:0) (3OAR120), EC 1.1.1.100
   3-Oxododecanoyl-[acyl-carrier protein] + H+ + NADPH <-> (R)-3-Hydroxydodecanoyl-[acyl-carrier protein] + NADP+  (cytosol)
   Genes: (CCO23_RS04765 or CCO23_RS06795) or fabG [WP_002800110.1]
   MetaNetX MNXR68184

106. 3-hydroxyacyl-[acyl-carrier-protein] dehydratase (n-C12:0) (3HAD120), EC 4.2.1.59
   (R)-3-Hydroxydodecanoyl-[acyl-carrier protein] -> H2O + trans-Dodec-2-enoyl-[acyl-carrier protein]  (cytosol)
   MetaNetX MNXR68168

107. enoyl-[acyl-carrier-protein] reductase (NADH) (n-C12:0) (EAR120x), EC 1.3.1.9
   H+ + NADH + trans-Dodec-2-enoyl-[acyl-carrier protein] -> Dodecanoyl-ACP (n-C12:0ACP) + NAD+  (cytosol)
   Genes: CCO23_RS00835
   MetaNetX MNXR68770

108. Fatty acid biosynthesis (n-C18:0) (C180SN)
   Acetoacetyl-ACP + 23 H+ + 7 Malonyl-[acyl-carrier protein] + 16 NADPH -> 7 acyl carrier protein + 7 CO2 + 8 H2O + 16 NADP+ + Octadecanoyl-ACP (n-C18:0ACP)  (cytosol)

109. Fatty Acid Synthase Polyunsaturated Fatty Acid Biosynthesis (r1314), EC 2.3.1.85
   3-Oxostearoyl-ACP + H+ + NADPH -> 3-Hydroxystearoyl-ACP + NADP+  (cytosol)
   Genes: fabG [WP_002800110.1]
   MetaNetX MNXR68187

Genes: CCO23_RS06795, CCO23_RS04765, fabG, CCO23_RS02725, CCO23_RS03870, CCO23_RS06775, CCO23_RS00835, WP_002792712.1